One subsystem of MegaModel for Pirellula_B from 4 members (ModelSEED/MicrobiomeNotebooks), a genome-scale metabolic model of an organism or community that the file does not name: 21 reactions and 21 genes.
The model file names no subsystems; reactions are grouped by the subsystem or pathway that their identifiers have in BiGG, VMH, KEGG or MetaCyc, so a group may be only a fragment of its pathway.

1. beta-D-Glucose:NAD+ 1-oxoreductase, EC 1.1.1.118, 1.1.1.47
   beta-D-Glucose + NAD ⇌ Gluconolactone + NADH + H+  (cytosol)
   Genes: stroublescreek_2019_sw_WHONDRS-S19S_0089_B_bin.110.RAST.CDS.382

2. beta-D-Glucose:NADP+ 1-oxoreductase, EC 1.1.1.119, 1.1.1.47
   NADP + beta-D-Glucose ⇌ NADPH + H+ + Gluconolactone  (cytosol)
   Genes: stroublescreek_2019_sw_WHONDRS-S19S_0089_B_bin.110.RAST.CDS.382

3. D-Glucono-1,5-lactone lactonohydrolase, EC 3.1.1.17
   H2O + Gluconolactone → H+ + GLCN  (cytosol)
   Genes: stroublescreek_2019_sw_WHONDRS-S19S_0089_B_bin.110.RAST.CDS.1051 or stroublescreek_2019_sw_WHONDRS-S19S_0089_B_bin.110.RAST.CDS.2212

4. D-gluconate hydro-lyase (2-dehydro-3-deoxy-D-gluconate-forming), EC 4.2.1.140, 4.2.1.39
   GLCN → 2-keto-3-deoxygluconate + H2O  (cytosol)
   Genes: stroublescreek_2019_sw_WHONDRS-S19S_0089_B_bin.110.RAST.CDS.2455 or stroublescreek_2019_sw_WHONDRS-S19S_0089_B_bin.110.RAST.CDS.3463

5. ATP:2-dehydro-3-deoxy-D-gluconate 6-phosphotransferase, EC 2.7.1.178, 2.7.1.45
   ATP + 2-keto-3-deoxygluconate → ADP + H+ + 2-Keto-3-deoxy-6-phosphogluconate  (cytosol)
   Genes: stroublescreek_2019_sw_WHONDRS-S19S_0089_B_bin.110.RAST.CDS.2954 or stroublescreek_2019_sw_WHONDRS-S19S_0089_B_bin.110.RAST.CDS.968

6. 2-dehydro-3-deoxy-D-gluconate-6-phosphate D-glyceraldehyde-3-phosphate-lyase, EC 4.1.2.-, 4.1.2.14
   2-Keto-3-deoxy-6-phosphogluconate → Pyruvate + Glyceraldehyde3-phosphate  (cytosol)
   Genes: stroublescreek_2019_sw_WHONDRS-S19S_0089_B_bin.110.RAST.CDS.2180

7. 2-dehydro-3-deoxy-D-gluconate D-glyceraldehyde-lyase (pyruvate-forming), EC 4.1.2.-, 4.1.2.51
   2-keto-3-deoxygluconate ⇌ Pyruvate + D-Glyceraldehyde  (cytosol)
   Genes: stroublescreek_2019_sw_WHONDRS-S19S_0089_B_bin.110.RAST.CDS.2180

8. sedoheptulose-7-phosphate:D-glyceraldehyde-3-phosphate glyceronetransferase, EC 2.2.1.2
   Sedoheptulose7-phosphate + Glyceraldehyde3-phosphate ⇌ D-Erythrose4-phosphate + D-fructose-6-phosphate  (cytosol)
   Genes: stroublescreek_2019_sw_WHONDRS-S19S_0089_B_bin.110.RAST.CDS.1208

9. 2-deoxy-D-ribose-5-phosphate acetaldehyde-lyase (D-glyceraldehyde-3-phosphate-forming), EC 4.1.2.4
   deoxyribose-5-phosphate ⇌ Acetaldehyde + Glyceraldehyde3-phosphate  (cytosol)
   Genes: stroublescreek_2019_sw_WHONDRS-S19S_0089_B_bin.110.RAST.CDS.3368

10. Sedoheptulose-7-phosphate:D-glyceraldehyde-3-phosphate glycolaldehyde transferase, EC 2.2.1.1
   Glyceraldehyde3-phosphate + Sedoheptulose7-phosphate ⇌ ribose-5-phosphate + D-Xylulose5-phosphate  (cytosol)
   Genes: stroublescreek_2019_sw_WHONDRS-S19S_0089_B_bin.110.RAST.CDS.2272

11. D-ribose-5-phosphate aldose-ketose-isomerase, EC 5.3.1.6
   ribose-5-phosphate ⇌ D-Ribulose5-phosphate  (cytosol)
   Genes: stroublescreek_2019_sw_WHONDRS-S19S_0089_B_bin.110.RAST.CDS.1978 or stroublescreek_2019_sw_WHONDRS-S19S_0089_B_bin.110.RAST.CDS.2257

12. D-Ribulose-5-phosphate 3-epimerase, EC 5.1.3.1
   D-Ribulose5-phosphate ⇌ D-Xylulose5-phosphate  (cytosol)
   Genes: stroublescreek_2019_sw_WHONDRS-S19S_0089_B_bin.110.RAST.CDS.2888

13. D-arabino-hex-3-ulose-6-phosphate formaldehyde-lyase (D-ribulose-5-phosphate-forming), EC 4.1.2.43
   Formaldehyde + D-Ribulose5-phosphate ⇌ D-arabino-6-Phospho-hex-3-ulose  (cytosol)
   Genes: stroublescreek_2019_sw_WHONDRS-S19S_0089_B_bin.110.RAST.CDS.3512

14. ATP:D-ribose-5-phosphate diphosphotransferase, EC 2.7.6.1
   ATP + ribose-5-phosphate ⇌ AMP + H+ + PRPP  (cytosol)
   Genes: stroublescreek_2019_sw_WHONDRS-S19S_0089_B_bin.110.RAST.CDS.492

15. D-glucose:NADP+ 1-oxidoreductase, EC 1.1.1.119, 1.1.1.360
   NADP + D-Glucose ⇌ NADPH + H+ + Gluconolactone  (cytosol)
   Genes: stroublescreek_2019_sw_WHONDRS-S19S_0089_B_bin.110.RAST.CDS.382

16. ATP:(R)-glycerate 2-phosphotransferase, EC 2.7.1.-, 2.7.1.165, 2.7.1.31
   ATP + Glycerate → ADP + H+ + 2-Phospho-D-glycerate  (cytosol)
   Genes: stroublescreek_2019_sw_WHONDRS-S19S_0089_B_bin.110.RAST.CDS.2142

17. 6-Phospho-D-glucono-1,5-lactone lactonohydrolase, EC 3.1.1.31
   6-phospho-D-glucono-1-5-lactone + H2O → H+ + 6-Phospho-D-gluconate  (cytosol)
   Genes: stroublescreek_2019_sw_WHONDRS-S19S_0089_B_bin.110.RAST.CDS.870

18. 6-Phospho-D-gluconate:NADP+ 2-oxidoreductase (decarboxylating), EC 1.1.1.351, 1.1.1.44
   NADP + 6-Phospho-D-gluconate → NADPH + CO2 + D-Ribulose5-phosphate  (cytosol)
   Genes: stroublescreek_2019_sw_WHONDRS-S19S_0089_B_bin.110.RAST.CDS.602

19. ATP:D-ribose 5-phosphotransferase, EC 2.7.1.15
   ATP + D-Ribose → ADP + H+ + ribose-5-phosphate  (cytosol)

20. 2-Deoxy-D-ribose 1-phosphate 1,5-phosphomutase, EC 5.4.2.7
   deoxyribose-5-phosphate → deoxyribose-1-phosphate  (cytosol)

21. Deoxyribokinase, EC 2.7.1.15
   ADP + H+ + deoxyribose-5-phosphate ⇌ ATP + Thyminose  (cytosol)
   Genes: altamaha_2019_sw_WHONDRS-S19S_0010_B_bin.62.RAST.CDS.3127 or altamaha_2019_sw_WHONDRS-S19S_0010_B_bin.62.RAST.CDS.746

Genes: stroublescreek_2019_sw_WHONDRS-S19S_0089_B_bin.110.RAST.CDS.2455, stroublescreek_2019_sw_WHONDRS-S19S_0089_B_bin.110.RAST.CDS.3463, stroublescreek_2019_sw_WHONDRS-S19S_0089_B_bin.110.RAST.CDS.382, stroublescreek_2019_sw_WHONDRS-S19S_0089_B_bin.110.RAST.CDS.2180, stroublescreek_2019_sw_WHONDRS-S19S_0089_B_bin.110.RAST.CDS.1978, stroublescreek_2019_sw_WHONDRS-S19S_0089_B_bin.110.RAST.CDS.2257, stroublescreek_2019_sw_WHONDRS-S19S_0089_B_bin.110.RAST.CDS.2954, stroublescreek_2019_sw_WHONDRS-S19S_0089_B_bin.110.RAST.CDS.968, stroublescreek_2019_sw_WHONDRS-S19S_0089_B_bin.110.RAST.CDS.2888, stroublescreek_2019_sw_WHONDRS-S19S_0089_B_bin.110.RAST.CDS.3512, stroublescreek_2019_sw_WHONDRS-S19S_0089_B_bin.110.RAST.CDS.2142, stroublescreek_2019_sw_WHONDRS-S19S_0089_B_bin.110.RAST.CDS.870, stroublescreek_2019_sw_WHONDRS-S19S_0089_B_bin.110.RAST.CDS.1208, stroublescreek_2019_sw_WHONDRS-S19S_0089_B_bin.110.RAST.CDS.3368, stroublescreek_2019_sw_WHONDRS-S19S_0089_B_bin.110.RAST.CDS.492, stroublescreek_2019_sw_WHONDRS-S19S_0089_B_bin.110.RAST.CDS.602, stroublescreek_2019_sw_WHONDRS-S19S_0089_B_bin.110.RAST.CDS.2272, stroublescreek_2019_sw_WHONDRS-S19S_0089_B_bin.110.RAST.CDS.1051, stroublescreek_2019_sw_WHONDRS-S19S_0089_B_bin.110.RAST.CDS.2212, altamaha_2019_sw_WHONDRS-S19S_0010_B_bin.62.RAST.CDS.3127, altamaha_2019_sw_WHONDRS-S19S_0010_B_bin.62.RAST.CDS.746

Subsystem: Pentose phosphate pathway